AGORA2 Lactobacillus paracasei M36: Fatty acid oxidation
Organism: Lactobacillus paracasei M36
11 reactions and 10 genes.
Reactions are grouped by the subsystem they have in other AGORA2 strains.

1. acetyl-CoA C-acyltransferase (butanoyl-CoA) (r), EC 2.3.1.16
   Acetyl-CoA + Butanoyl-CoA ⇌ 3-Oxohexanoyl-CoA + CoA  (cytoplasm)
   Genes: WP_003584871.1 or LCAM36_RS04915 or LCAM36_RS04915 or WP_003584871.1
   MetaNetX MNXR343

2. acetyl-CoA C-acyltransferase (hexanoyl-CoA) (r), EC 2.3.1.16
   Acetyl-CoA + Hexanoyl-CoA (n-C6:0CoA) ⇌ 3-Oxooctanoyl-CoA + CoA  (cytoplasm)
   Genes: WP_003584871.1 or LCAM36_RS04915
   MetaNetX MNXR344

3. acetyl-CoA C-acyltransferase (octanoyl-CoA) (r), EC 2.3.1.16
   Acetyl-CoA + Octanoyl-CoA (n-C8:0CoA) ⇌ 3-Oxodecanoyl-CoA + CoA  (cytoplasm)
   Genes: WP_003584871.1 or LCAM36_RS04915
   MetaNetX MNXR345

4. acetyl-CoA C-acyltransferase (decanoyl-CoA) (r), EC 2.3.1.16
   Acetyl-CoA + Decanoyl-CoA (n-C10:0CoA) ⇌ 3-Oxododecanoyl-CoA + CoA  (cytoplasm)
   Genes: WP_003584871.1 or LCAM36_RS04915
   MetaNetX MNXR346

5. acetyl-CoA C-acyltransferase (dodecanoyl-CoA) (r), EC 2.3.1.16
   Acetyl-CoA + Dodecanoyl-CoA (n-C12:0CoA) ⇌ 3-Oxotetradecanoyl-CoA + CoA  (cytoplasm)
   Genes: WP_003584871.1 or LCAM36_RS04915
   MetaNetX MNXR347

6. acetyl-CoA C-acyltransferase (tetradecanoyl-CoA) (r), EC 2.3.1.16
   Acetyl-CoA + Tetradecanoyl-CoA (n-C14:0CoA) ⇌ 3-oxopalmitoyl-CoA(4-) + CoA  (cytoplasm)
   Genes: WP_003584871.1 or LCAM36_RS04915
   MetaNetX MNXR348

7. O-Acylcarnitine acylhydrolase
   H2O + O-Acylcarnitine ⇌ R total + L-Carnitine + H+  (cytoplasm)
   Genes: WP_003587492.1 or LCAM36_RS09455

8. Acetyl Coenzyme A Carboxylase, EC 6.4.1.2
   Acetyl-CoA + ATP + Bicarbonate → ADP + H+ + Malonyl-CoA + phosphate  (cytoplasm)
   Genes: LCAM36_RS04555
   Rhea 11311; KEGG R00742; MetaNetX MNXR95219

9. Malonyl Coenzyme A-Acp Transacylase, EC 2.3.1.85
   acyl carrier protein + Malonyl-CoA ⇌ CoA + Malonyl-[acyl-carrier protein]  (cytoplasm)
   Genes: LCAM36_RS03690
   MetaNetX MNXR35619

10. Acetyl Coenzyme A Acp Transacylase, EC 2.3.1.38
   acyl carrier protein + Acetyl-CoA ⇌ Acetyl-ACP + CoA  (cytoplasm)
   Genes: LCAM36_RS03700 and LCAM36_RS03675
   MetaNetX MNXR35617

11. Palmitoyl-CoA:retinol O-acyltransferase
   O2 + Palmitoyl-CoA (n-C16:0CoA) + All-trans-Retinol → Retinyl Palmitate + CoA + H2O  (cytoplasm)
   Genes: LCAM36_RS09040 or WP_003587532.1

Genes: WP_003584871.1, LCAM36_RS04915, WP_003587492.1, LCAM36_RS09455, LCAM36_RS04555, LCAM36_RS03700, LCAM36_RS03675, LCAM36_RS03690, LCAM36_RS09040, WP_003587532.1